One subsystem of iML1515_trimmed_glc (PhysiCelldFBA/dfba_sbml_models), a genome-scale metabolic model of Escherichia coli str. K-12 substr. MG1655: 8 reactions and 10 genes.
The model file names no subsystems; reactions are grouped by the subsystem or pathway that their identifiers have in BiGG, VMH, KEGG or MetaCyc, so a group may be only a fragment of its pathway.

reaction | equation | compartment | EC | gene rule | PMID
Inorganic diphosphatase | H2O + Diphosphate → H+ + 2 Phosphate | cytosol | 3.6.1.1 | umpG [b2744] or ppx [b2502] or ppa [b4226] | -
Isocitrate lyase | Isocitrate → Glyoxylate + Succinate | cytosol | 4.1.3.1 | aceA [b4015] | -
Malate synthase | Acetyl-CoA + Glyoxylate + H2O → CoA + H+ + L-Malate | cytosol | 2.3.3.9 | aceB [b4014] or glcB [b2976] | -
Malic enzyme (NAD) | L-Malate + NAD+ → CO2 + NADH + Pyruvate | cytosol | 1.1.1.38, 1.1.1.39 | maeA [b1479] | -
Malic enzyme (NADP) | L-Malate + NADP+ → CO2 + NADPH + Pyruvate | cytosol | 1.1.1.40 | maeB [b2463] | -
Inorganic triphosphatase | H2O + Inorganic triphosphate → H+ + Phosphate + Diphosphate | cytosol | 3.6.1.25 | ppx [b2502] or umpG [b2744] | -
Phosphoenolpyruvate carboxykinase | ATP + Oxaloacetate → ADP + CO2 + Phosphoenolpyruvate | cytosol | 4.1.1.49 | pck [b3403] | -
Phosphoenolpyruvate carboxylase | CO2 + H2O + Phosphoenolpyruvate → H+ + Oxaloacetate + Phosphate | cytosol | 4.1.1.31 | ppc [b3956] | -

Genes: umpG, ppx, ppa, pck, maeA, aceA, ppc, aceB, glcB, maeB

Subsystem: Anaplerotic Reactions